A KEGG organism pathway
Organism: Vreelandella venusta Y2 (Prokaryotes > Bacteria > other Gammaproteobacteria > Vreelandella)
Projected from a reference pathway through KEGG orthologs, so not all of it need apply to this organism.
Only part of this genome's gene assignments is listed here.

Reaction sequence 1
Step 1: Choline => Betaine aldehyde. Choline + Acceptor <=> Betaine aldehyde + Reduced acceptor (R01025, EC 1.1.99.1). Catalysed by choline dehydrogenase: betA (CLM76_16085).
Step 2: Betaine aldehyde => Betaine. Betaine aldehyde + NAD+ + H2O <=> Betaine + NADH + 2 H+ (R02565, EC 1.2.1.8). Catalysed by betaine-aldehyde dehydrogenase: CLM76_08270, CLM76_16080. Alternatively: Betaine aldehyde + NADP+ + H2O <=> Betaine + NADPH + 2 H+ (R02566, EC 1.2.1.8). Catalysed by betaine-aldehyde dehydrogenase: CLM76_08270, CLM76_16080.

Reaction sequence 2 (genes listed for only part of it)
Step 1: Tetrahydrofolate <=> 5,10-Methylenetetrahydrofolate. 5,10-Methylenetetrahydrofolate + Glycine + H2O <=> Tetrahydrofolate + L-Serine (R00945, EC 2.1.2.1). Catalysed by glycine hydroxymethyltransferase: glyA (CLM76_18145).
Step 2: 5,10-Methylenetetrahydrofolate <=> 5,10-Methenyltetrahydrofolate. 5,10-Methylenetetrahydrofolate + NADP+ <=> 5,10-Methenyltetrahydrofolate + NADPH (R01220, EC 1.5.1.5). Catalysed by methylenetetrahydrofolate dehydrogenase (NADP+) / methenyltetrahydrofolate cyclohydrolase: CLM76_15505.
Step 3: 5,10-Methenyltetrahydrofolate <=> 10-Formyltetrahydrofolate. 5,10-Methenyltetrahydrofolate + H2O <=> 10-Formyltetrahydrofolate + H+ (R01655, EC 3.5.4.9). Catalysed by methylenetetrahydrofolate dehydrogenase (NADP+) / methenyltetrahydrofolate cyclohydrolase: CLM76_15505.
Step 4: 10-Formyltetrahydrofolate <=> Tetrahydrofolate. Reaction R00943.

Further reactions
L-Methionine => S-Adenosyl-L-methionine. Orthophosphate + Diphosphate + S-Adenosyl-L-methionine <=> ATP + L-Methionine + H2O (R00177, EC 2.5.1.6). Catalysed by S-adenosylmethionine synthetase: CLM76_05100.
5-Methyltetrahydrofolate <=> Tetrahydrofolate. 5-Methyltetrahydrofolate + L-Homocysteine <=> Tetrahydrofolate + L-Methionine (R00946, EC 2.1.1.13). Catalysed by 5-methyltetrahydrofolate--homocysteine methyltransferase: CLM76_15210.
Tetrahydrofolate <=> 5,10-Methylenetetrahydrofolate. [Protein]-S8-aminomethyldihydrolipoyllysine + Tetrahydrofolate <=> Dihydrolipoylprotein + 5,10-Methylenetetrahydrofolate + Ammonia (R04125, EC 2.1.2.10). Catalysed by glycine cleavage system T protein (aminomethyltransferase): gcvT (CLM76_15590).
5,10-Methylenetetrahydrofolate <=> Dihydrofolate. dUMP + 5,10-Methylenetetrahydrofolate <=> Dihydrofolate + dTMP (R02101, EC 2.1.1.45). Catalysed by thymidylate synthase: CLM76_17870.
Dihydrofolate <=> Tetrahydrofolate. Tetrahydrofolate + NAD+ <=> Dihydrofolate + NADH + H+ (R00936, EC 1.5.1.3). Catalysed by dihydrofolate reductase: CLM76_17865.
Dihydrofolate <=> Tetrahydrofolate. Tetrahydrofolate + NADP+ <=> Dihydrofolate + NADPH + H+ (R00939, EC 1.5.1.3). Catalysed by dihydrofolate reductase: CLM76_17865.
5,10-Methylenetetrahydrofolate => 5-Methyltetrahydrofolate. 5-Methyltetrahydrofolate + NAD+ <=> 5,10-Methylenetetrahydrofolate + NADH + H+ (R07168, EC 1.5.1.54). Catalysed by methylenetetrahydrofolate reductase (NADH): metF (CLM76_05070).
5,10-Methenyltetrahydrofolate => Folinic acid. Folinic acid <=> 5,10-Methenyltetrahydrofolate + H2O (R02300, EC 2.1.2.10). Catalysed by glycine cleavage system T protein (aminomethyltransferase): gcvT.
Folinic acid => 5,10-Methenyltetrahydrofolate. ATP + Folinic acid + H+ <=> ADP + Orthophosphate + 5,10-Methenyltetrahydrofolate (R02301, EC 6.3.3.2). Catalysed by 5-formyltetrahydrofolate cyclo-ligase: CLM76_05265.
5,10-Methenyltetrahydrofolate => Tetrahydrofolate. 5'-Phosphoribosylglycinamide + 5,10-Methenyltetrahydrofolate + H2O <=> 5'-Phosphoribosyl-N-formylglycinamide + Tetrahydrofolate (R04326, EC 2.1.2.2). Catalysed by phosphoribosylglycinamide formyltransferase 1: CLM76_14300.
10-Formyltetrahydrofolate => Tetrahydrofolate. 10-Formyltetrahydrofolate + H2O <=> Formate + Tetrahydrofolate (R00944, EC 3.5.1.10). Catalysed by formyltetrahydrofolate deformylase: purU (CLM76_14420).
10-Formyltetrahydrofolate <=> Tetrahydrofolate. 10-Formyltetrahydrofolate + 5'-Phosphoribosylglycinamide <=> Tetrahydrofolate + 5'-Phosphoribosyl-N-formylglycinamide (R04325, EC 2.1.2.2). Catalysed by phosphoribosylglycinamide formyltransferase 1: CLM76_14300.
10-Formyltetrahydrofolate <=> Tetrahydrofolate. 10-Formyltetrahydrofolate + 1-(5'-Phosphoribosyl)-5-amino-4-imidazolecarboxamide <=> Tetrahydrofolate + 1-(5'-Phosphoribosyl)-5-formamido-4-imidazolecarboxamide (R04560, EC 2.1.2.3). Catalysed by phosphoribosylaminoimidazolecarboxamide formyltransferase / IMP cyclohydrolase: purH (CLM76_15910).
Folate => Tetrahydrofolate. Tetrahydrofolate + 2 NAD+ <=> Folate + 2 NADH + 2 H+ (R00937, EC 1.5.1.3). Catalysed by dihydrofolate reductase: CLM76_17865.
Folate => Tetrahydrofolate. Tetrahydrofolate + 2 NADP+ <=> Folate + 2 NADPH + 2 H+ (R00940, EC 1.5.1.3). Catalysed by dihydrofolate reductase: CLM76_17865.
Folate <=> Dihydrofolate. Dihydrofolate + NAD+ <=> Folate + NADH + H+ (R02235, EC 1.5.1.3). Catalysed by dihydrofolate reductase: CLM76_17865.
Folate <=> Dihydrofolate. Dihydrofolate + NADP+ <=> Folate + NADPH + H+ (R02236, EC 1.5.1.3). Catalysed by dihydrofolate reductase: CLM76_17865.

Other genes on the map
gcvP (CLM76_15605): glycine dehydrogenase (aminomethyl-transferring) [K00281; EC 1.4.4.2]
lpdA (CLM76_11635): dihydrolipoyl dehydrogenase [K00382; EC 1.8.1.4]
gcvH (CLM76_15600): glycine cleavage system H protein [K02437]

This pathway is One carbon pool by folate - Vreelandella venusta Y2.
KEGG pathway hhh00670
Class: Metabolism > Metabolism of cofactors and vitamins

Modules complete in this genome
Betaine biosynthesis, choline => betaine (M00555)
Glycine cleavage system (M00621)
